Transport, Outer Membrane Porin in Acetobacterium woodii DSM 1030
Subsystem of Acetobacterium woodii DSM 1030 (klamt-lab/tkivui-metabolic-modeling), a genome-scale metabolic model of Acetobacterium woodii DSM 1030. It holds 33 reactions.
The model file names no subsystems; reactions are grouped by the subsystem or pathway that their identifiers have in BiGG, VMH, KEGG or MetaCyc, so a group may be only a fragment of its pathway.

1. Acetate transport via diffusion (extracellular to periplasm)
   Acetate [extracellular space] <=> Acetate [periplasm]
   Rhea 27817, 27814; MetaNetX MNXR95431

2. Calcium (Ca+2) transport via diffusion (extracellular to periplasm), EC 3.6.3.8
   Calcium [extracellular space] <=> Calcium [periplasm]
   Rhea 29671, 29674; MetaNetX MNXR96436

3. Chloride (Cl-1) transport via diffusion (extracellular to periplasm)
   Chloride [extracellular space] <=> Chloride [periplasm]
   Rhea 29823, 29824; MetaNetX MNXR96797

4. CO2 transport via diffusion (extracellular to periplasm)
   CO2 [extracellular space] <=> CO2 [periplasm]
   MetaNetX MNXR96810

5. Cobalt (Co+2) transport via diffusion (extracellular to periplasm)
   Co2+ [extracellular space] <=> Co2+ [periplasm]
   Rhea 28579, 28580; MetaNetX MNXR96821

6. Copper (Cu+2) transport via diffusion (extracellular to periplasm)
   Copper [extracellular space] <=> Copper [periplasm]
   Rhea 28705, 28706; MetaNetX MNXR96951

7. L-lactate transport via diffusion (extracellular to periplasm)
   L-Lactate [extracellular space] <=> L-Lactate [periplasm]
   MetaNetX MNXR97840

8. Ethanol transport via diffusion (extracellular to periplasm)
   Ethanol [periplasm] => Ethanol [extracellular space]
   Rhea 35269, 35267; MetaNetX MNXR97980

9. Iron (II) transport via diffusion (extracellular to periplasm)
   Fe2+ [extracellular space] <=> Fe2+ [periplasm]
   Rhea 28488, 28487; MetaNetX MNXR99505

10. Iron (III) transport via diffusion (extracellular to periplasm)
   Iron (Fe3+) [extracellular space] <=> Iron (Fe3+) [periplasm]
   Rhea 34973, 34972; MetaNetX MNXR99522

11. Formate transport via diffusion (extracellular to periplasm)
   Formate [extracellular space] <=> Formate [periplasm]
   Rhea 29681, 29680; MetaNetX MNXR99620

12. Glucose transport via diffusion (extracellular to periplasm)
   D-Glucose [extracellular space] <=> D-Glucose [periplasm]

13. H2O transport via diffusion (extracellular to periplasm)
   H2O [extracellular space] <=> H2O [periplasm]
   Rhea 29668, 29669; MetaNetX MNXR98641

14. Hydrogen transport via diffusion (extracellular to periplasm)
   Hydrogen [extracellular space] <=> Hydrogen [periplasm]
   MetaNetX MNXR100495

15. Proton transport via diffusion (extracellular to periplasm)
   H+ [extracellular space] <=> H+ [periplasm]
   Rhea 34980, 34981; MetaNetX MNXR100765

16. Potassium transport via diffusion (extracellular to periplasm)
   Potassium [extracellular space] <=> Potassium [periplasm]
   Rhea 29463, 29464; MetaNetX MNXR100950

17. Magnesium (Mg+2) transport via diffusion (extracellular to periplasm)
   Magnesium [extracellular space] <=> Magnesium [periplasm]
   Rhea 29827, 29828; MetaNetX MNXR101507

18. Manganese (Mn+2) transport via diffusion (extracellular to periplasm)
   Manganese [extracellular space] <=> Manganese [periplasm]
   Rhea 28702, 28699; MetaNetX MNXR101670

19. Molybdate transport via diffusion (extracellular to periplasm)
   Molybdate [extracellular space] <=> Molybdate [periplasm]
   Rhea 34909, 34907; MetaNetX MNXR101690

20. Ammonia transport via diffusion (extracellular to periplasm)
   Ammonium [extracellular space] <=> Ammonium [periplasm]
   Rhea 28749, 28748; MetaNetX MNXR101950

21. Nickel transport via diffusion (extracellular to periplasm)
   Nickel [extracellular space] <=> Nickel [periplasm]
   Rhea 29833, 29831; MetaNetX MNXR101958

22. Phosphate transport via diffusion (extracellular to periplasm)
   Phosphate [extracellular space] <=> Phosphate [periplasm]
   Rhea 32824, 32826; MetaNetX MNXR102871

23. Sulfate transport via diffusion (extracellular to periplasm)
   Sulfate [extracellular space] <=> Sulfate [periplasm]
   Rhea 34983, 34984; MetaNetX MNXR104469

24. Zinc (Zn+2) transport via diffusion (extracellular to periplasm)
   Zinc [extracellular space] <=> Zinc [periplasm]
   Rhea 29353, 29351; MetaNetX MNXR105280

25. Sodium transport via diffusion (extracellular to periplasm)
   Na+ [extracellular space] <=> Sodium [periplasm]

26. D-fructose transport via via diffusion (extracellular to periplasm)
   D-Fructose [periplasm] <=> D-Fructose [extracellular space]

27. Acetaldehyde transport via diffusion (extracellular to periplasm)
   Acetaldehyde [extracellular space] <=> Acetaldehyde [periplasm]

28. L-alanine transport via diffusion (extracellular to periplasm)
   L-Alanine [periplasm] => L-Alanine [extracellular space]

29. Propionate transport via diffusion
   Propionate [extracellular space] <=> Propionate [periplasm]

30. Butyrate transporter external
   Butyrate (n-C4:0) [extracellular space] <=> Butyrate (n-C4:0) [periplasm]

31. Hexanoate transport via diffusion (extracellular to periplasm)
   Hexanoate (n-C6:0) [extracellular space] <=> Hexanoate (n-C6:0) [periplasm]

32. Pyruvate transport diffusion
   Pyruvate [periplasm] <=> Pyruvate [extracellular space]

33. Mannitol transport via diffusion
   Mannitol [periplasm] <=> Mannitol [extracellular space]